De Novo Triacylglycerol Biosynthesis TG(i-24:0/i-18:0/i-18:0) (SMP0043171, PW044075)

Organism: Homo sapiens
Category: Metabolic

Summary
A triglyceride (TG, triacylglycerol, TAG, or triacylglyceride) is an ester derived from glycerol and three fatty acids. Triglycerides are the main constituents of body fat in humans and other animals, as well as vegetable fat. They are also present in the blood to enable the bidirectional transference of adipose fat and blood glucose from the liver, and are a major component of human skin oils. (Wikipedia) De novo biosynthesis of triglycerides is also known as the phosphatidic acid pathway, and it is mainly associated with the liver and adipose tissue. All membrane-localized enzymes are coloured dark green in the image. First, dihydroxyacetone phosphate (or glycerone phosphate) from glycolysis is used by the cytosolic enzyme glycerol-3-phosphate dehydrogenase [NAD(+)] to synthesize sn-glycerol 3-phosphate. Second, the mitochondrial outer membrane enzyme glycerol-3-phosphate acyltransferase esterifies an acyl-group to the sn-1 position of sn-glycerol 3-phosphate to form 1-acyl-sn-glycerol 3-phosphate (lysophosphatidic acid or LPA). The next three steps are localized to the endoplasmic reticulum membrane. The enzyme 1-acyl-sn-glycerol-3-phosphate acyltransferase converts LPA into phosphatidic acid (1,2-diacyl-sn-glycerol 3-phosphate) by esterifying an acyl-group to the sn-2 position of the glycerol backbone. Next, magnesium-dependent phosphatidate phosphatase catalyzes the conversion of phosphatidic acid into diacylglycerol. Last, the enzyme diacylglycerol O-acyltransferase synthesizes triacylglycerol from diacylglycerol and a fatty acyl-CoA.

Proteins
Glycerol-3-phosphate acyltransferase 1, mitochondrial (GPAM, Q9HCL2); Glycerol-3-phosphate dehydrogenase [NAD(+)], cytoplasmic (GPD1, P21695); 1-acyl-sn-glycerol-3-phosphate acyltransferase alpha (AGPAT1, Q99943); Diacylglycerol O-acyltransferase 1 (DGAT1, O75907); Phosphatidate phosphatase LPIN1 (LPIN1, Q14693)

Metabolites
Coenzyme A; DG(i-24:0/i-18:0/0:0); Dihydroxyacetone phosphate; Glycerol 3-phosphate; Hydrogen Ion; Isooctadecanoyl-CoA; Isotetracosanoyl-CoA; LPA(i-24:0/0:0); NAD; NADH; PA(i-24:0/i-18:0); Phosphate; TG(i-24:0/i-18:0/i-18:0); Water

Reactions
1. NADH + Dihydroxyacetone phosphate + Hydrogen Ion => NAD + Glycerol 3-phosphate; enzyme: Glycerol-3-phosphate dehydrogenase [NAD(+)], cytoplasmic (GPD1)
2. Isotetracosanoyl-CoA + Glycerol 3-phosphate => Coenzyme A + LPA(i-24:0/0:0); enzyme: Glycerol-3-phosphate acyltransferase 1, mitochondrial (GPAM)
3. Isooctadecanoyl-CoA + LPA(i-24:0/0:0) => Coenzyme A + PA(i-24:0/i-18:0); enzyme: 1-acyl-sn-glycerol-3-phosphate acyltransferase alpha (AGPAT1)
4. Water + PA(i-24:0/i-18:0) => DG(i-24:0/i-18:0/0:0) + Phosphate; enzyme: Phosphatidate phosphatase LPIN1 (LPIN1)
5. DG(i-24:0/i-18:0/0:0) + Isooctadecanoyl-CoA => Coenzyme A + TG(i-24:0/i-18:0/i-18:0); enzyme: Diacylglycerol O-acyltransferase 1 (DGAT1)

Linked pathways
Glycolysis via Dihydroxyacetone phosphate

References
PMID 18238778, PMID 21873652, PMID 16214399, PMID 8944226, PMID 24549054, PMID 7772607, PMID 14702039, PMID 17974005